Glycerophospholipid metabolism in an organism or community that the file does not name
Subsystem of GCF_001422545 (apachecolab/GEM-Generation-Pipeline), a genome-scale metabolic model of an organism or community that the file does not name. It holds 89 reactions and 13 genes.
The model file names no subsystems; reactions are grouped by the subsystem or pathway that their identifiers have in BiGG, VMH, KEGG or MetaCyc, so a group may be only a fragment of its pathway.

reaction | equation | compartment | EC | gene rule | PMID
2-acyl-glycerophospho-glycerol acyltransferase (n-C14:0) | 2-Acyl-sn-glycero-3-phosphoglycerol (n-C14:0) + ATP + Tetradecanoate (n-C14:0) -> AMP + Phosphatidylglycerol (ditetradecanoyl, n-C14:0) + Diphosphate | cytosol | - | - | -
2-acyl-glycerophospho-glycerol acyltransferase (n-C16:0) | 2-Acyl-sn-glycero-3-phosphoglycerol (n-C16:0) + ATP + Hexadecanoate (n-C16:0) -> AMP + Phosphatidylglycerol (dihexadecanoyl, n-C16:0) + Diphosphate | cytosol | - | - | -
2-acyl-glycerophospho-glycerol acyltransferase (n-C18:0) | 2-Acyl-sn-glycero-3-phosphoglycerol (n-C18:0) + ATP + Octadecanoate (n-C18:0) -> AMP + Phosphatidylglycerol (dioctadecanoyl, n-C18:0) + Diphosphate | cytosol | - | - | -
2-acyl-glycerophospho-glycerol acyltransferase (n-C18:1) | 2-Acyl-sn-glycero-3-phosphoglycerol (n-C18:1) + ATP + Octadecenoate (n-C18:1) -> AMP + Phosphatidylglycerol (dioctadec-11-enoyl, n-C18:1) + Diphosphate | cytosol | - | - | -
Acyl-(acyl carrier protein):phosphate acyltransferase (C12:0) | Dodecanoyl-ACP (n-C12:0ACP) + H+ + Phosphate -> Acyl carrier protein + Dodecanoly-phosphate (n-C12:0) | cytosol | - | WP_008508386.1 or WP_056851062.1 | -
Acylphosphatase (C12:0) | Dodecanoly-phosphate (n-C12:0) + H2O -> Dodecanoate (n-C12:0) + 2 H+ + Phosphate | cytosol | - | - | -
2-acyl-glycerophospho-glycerol acyltransferase (n-C12:0) | 2-Acyl-sn-glycero-3-phosphoglycerol (n-C12:0) + ATP + Dodecanoate (n-C12:0) -> AMP + Phosphatidylglycerol (didodecanoyl, n-C12:0) + Diphosphate | cytosol | - | - | -
Acyl-(acyl carrier protein):phosphate acyltransferase (C14:1) | H+ + Phosphate + Cis-tetradec-7-enoyl-[acyl-carrier protein] (n-C14:1) -> Acyl carrier protein + Tetradecanoyl-phosphate (n-C14:1) | cytosol | - | WP_008508386.1 or WP_056851062.1 | -
Acylphosphatase (C14:1) | H2O + Tetradecanoyl-phosphate (n-C14:1) -> 2 H+ + Phosphate + Tetradecenoate (n-C14:1) | cytosol | - | - | -
2-acyl-glycerophospho-glycerol acyltransferase (n-C14:1) | 2-Acyl-sn-glycero-3-phosphoglycerol (n-C14:1) + ATP + Tetradecenoate (n-C14:1) -> AMP + Phosphatidylglycerol (ditetradec-7-enoyl, n-C14:1) + Diphosphate | cytosol | - | - | -
Acyl-(acyl carrier protein):phosphate acyltransferase (C16:1) | H+ + Cis-hexadec-9-enoyl-[acyl-carrier protein] (n-C16:1) + Phosphate -> Acyl carrier protein + Hexadecanoyl-phosphate (n-C16:1) | cytosol | - | WP_008508386.1 or WP_056851062.1 | -
Acylphosphatase (C16:1) | H2O + Hexadecanoyl-phosphate (n-C16:1) -> 2 H+ + Hexadecenoate (n-C16:1) + Phosphate | cytosol | - | - | -
2-acyl-glycerophospho-glycerol acyltransferase (n-C16:1) | 2-Acyl-sn-glycero-3-phosphoglycerol (n-C16:1) + ATP + Hexadecenoate (n-C16:1) -> AMP + Phosphatidylglycerol (dihexadec-9-enoyl, n-C16:1) + Diphosphate | cytosol | - | - | -
Diacylglycerol kinase (n-C12:0) | 1,2-Diacyl-sn-glycerol (didodecanoyl, n-C12:0) + ATP -> ADP + H+ + 1,2-didodecanoyl-sn-glycerol 3-phosphate | cytosol | - | WP_056850270.1 | -
CDP-diacylglycerol synthetase (n-C12:0) | CTP + H+ + 1,2-didodecanoyl-sn-glycerol 3-phosphate -> CDP-1,2-didodecanoylglycerol + Diphosphate | cytosol | 2.7.7.41 | WP_056851939.1 | -
Phosphatidylglycerol synthase (n-C12:0) | CDP-1,2-didodecanoylglycerol + Glycerol 3-phosphate -> CMP + H+ + Phosphatidylglycerophosphate (didodecanoyl, n-C12:0) | cytosol | 2.7.8.5 | - | -
Phosphatidylserine syntase (n-C12:0) | CDP-1,2-didodecanoylglycerol + L-Serine -> CMP + H+ + Phosphatidylserine (didodecanoyl, n-C12:0) | cytosol | 2.7.8.8 | WP_056849737.1 | -
Phosphatidylserine decarboxylase (n-C12:0) | H+ + Phosphatidylserine (didodecanoyl, n-C12:0) -> CO2 + Phosphatidylethanolamine (didodecanoyl, n-C12:0) | cytosol | 4.1.1.65 | WP_056850554.1 | -
Diacylglycerol kinase (n-C14:0) | 1,2-Diacyl-sn-glycerol (ditetradecanoyl, n-C14:0) + ATP -> ADP + H+ + 1,2-ditetradecanoyl-sn-glycerol 3-phosphate | cytosol | - | WP_056850270.1 | -
CDP-diacylglycerol synthetase (n-C14:0) | CTP + H+ + 1,2-ditetradecanoyl-sn-glycerol 3-phosphate -> CDP-1,2-ditetradecanoylglycerol + Diphosphate | cytosol | 2.7.7.41 | WP_056851939.1 | -
Phosphatidylglycerol synthase (n-C14:0) | CDP-1,2-ditetradecanoylglycerol + Glycerol 3-phosphate -> CMP + H+ + Phosphatidylglycerophosphate (ditetradecanoyl, n-C14:0) | cytosol | - | - | -
Diacylglycerol kinase (n-C14:1) | 1,2-Diacyl-sn-glycerol (ditetradec-7-enoyl, n-C14:1) + ATP -> ADP + H+ + 1,2-ditetradec-7-enoyl-sn-glycerol 3-phosphate | cytosol | - | - | -
CDP-diacylglycerol synthetase (n-C14:1) | CTP + H+ + 1,2-ditetradec-7-enoyl-sn-glycerol 3-phosphate -> CDP-1,2-ditetradec-7-enoylglycerol + Diphosphate | cytosol | 2.7.7.41 | - | -
Phosphatidylglycerol synthase (n-C14:1) | CDP-1,2-ditetradec-7-enoylglycerol + Glycerol 3-phosphate -> CMP + H+ + Phosphatidylglycerophosphate (ditetradec-7-enoyl, n-C14:1) | cytosol | - | - | -
Phosphatidylserine syntase (n-C14:1) | CDP-1,2-ditetradec-7-enoylglycerol + L-Serine -> CMP + H+ + Phosphatidylserine (ditetradec-7-enoyl, n-C14:1) | cytosol | - | WP_056849737.1 | -
Phosphatidylserine decarboxylase (n-C14:1) | H+ + Phosphatidylserine (ditetradec-7-enoyl, n-C14:1) -> CO2 + Phosphatidylethanolamine (ditetradec-7-enoyl, n-C14:1) | cytosol | - | WP_056850554.1 | -
Diacylglycerol kinase (n-C16:0) | 1,2-Diacyl-sn-glycerol (dihexadecanoyl, n-C16:0) + ATP -> ADP + H+ + 1,2-dihexadecanoyl-sn-glycerol 3-phosphate | cytosol | 2.7.1.107 | WP_056850270.1 | -
CDP-diacylglycerol synthetase (n-C16:0) | CTP + H+ + 1,2-dihexadecanoyl-sn-glycerol 3-phosphate -> CDP-1,2-dihexadecanoylglycerol + Diphosphate | cytosol | 2.7.7.41 | WP_056851939.1 | -
Phosphatidylglycerol synthase (n-C16:0) | CDP-1,2-dihexadecanoylglycerol + Glycerol 3-phosphate -> CMP + H+ + Phosphatidylglycerophosphate (dihexadecanoyl, n-C16:0) | cytosol | 2.7.8.5 | - | -
Diacylglycerol kinase (n-C16:1) | 1,2-Diacyl-sn-glycerol (dihexadec-9-enoyl, n-C16:1) + ATP -> ADP + H+ + 1,2-dihexadec-9-enoyl-sn-glycerol 3-phosphate | cytosol | - | WP_056850270.1 | -
CDP-diacylglycerol synthetase (n-C16:1) | CTP + H+ + 1,2-dihexadec-9-enoyl-sn-glycerol 3-phosphate -> CDP-1,2-dihexadec-9-enoylglycerol + Diphosphate | cytosol | 2.7.7.41 | WP_056851939.1 | -
Phosphatidylglycerol synthase (n-C16:1) | CDP-1,2-dihexadec-9-enoylglycerol + Glycerol 3-phosphate -> CMP + H+ + Phosphatidylglycerophosphate (dihexadec-9-enoyl, n-C16:1) | cytosol | 2.7.8.5 | - | -
Phosphatidylserine syntase (n-C16:1) | CDP-1,2-dihexadec-9-enoylglycerol + L-Serine -> CMP + H+ + Phosphatidylserine (dihexadec-9-enoyl, n-C16:1) | cytosol | 2.7.8.8 | WP_056849737.1 | -
Phosphatidylserine decarboxylase (n-C16:1) | H+ + Phosphatidylserine (dihexadec-9-enoyl, n-C16:1) -> CO2 + Phosphatidylethanolamine (dihexadec-9enoyl, n-C16:1) | cytosol | 4.1.1.65 | WP_056850554.1 | -
Diacylglycerol kinase (n-C18:0) | 1,2-Diacyl-sn-glycerol (dioctadecanoyl, n-C18:0) + ATP -> ADP + H+ + 1,2-dioctadecanoyl-sn-glycerol 3-phosphate | cytosol | - | WP_056850270.1 | -
CDP-diacylglycerol synthetase (n-C18:0) | CTP + H+ + 1,2-dioctadecanoyl-sn-glycerol 3-phosphate -> CDP-1,2-dioctadecanoylglycerol + Diphosphate | cytosol | 2.7.7.41 | WP_056851939.1 | -
Phosphatidylglycerol synthase (n-C18:0) | CDP-1,2-dioctadecanoylglycerol + Glycerol 3-phosphate -> CMP + H+ + Phosphatidylglycerophosphate (dioctadecanoyl, n-C18:0) | cytosol | 2.7.8.5 | - | -
Diacylglycerol kinase (n-C18:1) | 1,2-Diacyl-sn-glycerol (dioctadec-11-enoyl, n-C18:1) + ATP -> ADP + H+ + 1,2-dioctadec-11-enoyl-sn-glycerol 3-phosphate | cytosol | - | WP_056850270.1 | -
CDP-diacylglycerol synthetase (n-C18:1) | CTP + H+ + 1,2-dioctadec-11-enoyl-sn-glycerol 3-phosphate -> CDP-1,2-dioctadec-11-enoylglycerol + Diphosphate | cytosol | 2.7.7.41 | WP_056851939.1 | -
Phosphatidylglycerol synthase (n-C18:1) | CDP-1,2-dioctadec-11-enoylglycerol + Glycerol 3-phosphate -> CMP + H+ + Phosphatidylglycerophosphate (dioctadec-11-enoyl, n-C18:1) | cytosol | 2.7.8.5 | - | -
Lysophospholipase L2 (2-acylglycerophosphoethanolamine, n-C12:0) | 2-Acyl-sn-glycero-3-phosphoethanolamine (n-C12:0) + H2O -> Dodecanoate (n-C12:0) + Sn-Glycero-3-phosphoethanolamine + H+ | cytosol | - | - | -
Glycerophosphodiester phosphodiesterase (Glycerophosphoethanolamine) | Sn-Glycero-3-phosphoethanolamine + H2O -> Ethanolamine + Glycerol 3-phosphate + H+ | cytosol | 3.1.4.2, 3.1.4.46 | WP_056849038.1 or WP_082454890.1 | -
Glycerol-3-phosphate acyltransferase (C12:0) | Dodecanoyl-ACP (n-C12:0ACP) + Glycerol 3-phosphate -> 1-dodecanoyl-sn-glycerol 3-phosphate + Acyl carrier protein | cytosol | 2.3.1.15 | WP_008508386.1 or WP_056851062.1 | -
1-tetradecanoyl-sn-glycerol 3-phosphate O-acyltransferase (n-C12:0) | 1-dodecanoyl-sn-glycerol 3-phosphate + Dodecanoyl-ACP (n-C12:0ACP) -> Acyl carrier protein + 1,2-didodecanoyl-sn-glycerol 3-phosphate | cytosol | 2.3.1.51 | WP_056848298.1 or WP_056848327.1 | -
Glycerol-3-phosphate acyltransferase (C14:1) | Glycerol 3-phosphate + Cis-tetradec-7-enoyl-[acyl-carrier protein] (n-C14:1) -> 1-tetradec-7-enoyl-sn-glycerol 3-phosphate + Acyl carrier protein | cytosol | 2.3.1.15 | WP_008508386.1 | -
1-tetradec-7-enoyl-sn-glycerol 3-phosphate O-acyltransferase (n-C14:1) | 1-tetradec-7-enoyl-sn-glycerol 3-phosphate + Cis-tetradec-7-enoyl-[acyl-carrier protein] (n-C14:1) -> Acyl carrier protein + 1,2-ditetradec-7-enoyl-sn-glycerol 3-phosphate | cytosol | 2.3.1.51 | WP_056848298.1 | -
Glycerol-3-phosphate acyltransferase (C16:1) | Glycerol 3-phosphate + Cis-hexadec-9-enoyl-[acyl-carrier protein] (n-C16:1) -> 1-hexadec-9-enoyl-sn-glycerol 3-phosphate + Acyl carrier protein | cytosol | 2.3.1.15 | WP_008508386.1 or WP_056851062.1 | -
1-hexadec-7-enoyl-sn-glycerol 3-phosphate O-acyltransferase (n-C16:1) | 1-hexadec-9-enoyl-sn-glycerol 3-phosphate + Cis-hexadec-9-enoyl-[acyl-carrier protein] (n-C16:1) -> Acyl carrier protein + 1,2-dihexadec-9-enoyl-sn-glycerol 3-phosphate | cytosol | 2.3.1.51 | WP_056848298.1 or WP_056848327.1 | -
Glycerol 3 phosphate dehydrogenase  NAD | Dihydroxyacetone phosphate + H+ + NADH <-> Glycerol 3-phosphate + NAD+ | cytosol | 1.1.1.8, 1.1.1.94 | WP_056848596.1 | -
Glycerol 3 phosphate dehydrogenase  menaquinone 7 | Glycerol 3-phosphate + Menaquinone 7 -> Dihydroxyacetone phosphate + Menaquinol 7 | cytosol | - | WP_056848846.1 | -
Lysophospholipase L2 (2-acylglycerophosphoethanolamine, n-C14:1) | 2-Acyl-sn-glycero-3-phosphoethanolamine (n-C14:1) + H2O -> Sn-Glycero-3-phosphoethanolamine + H+ + Tetradecenoate (n-C14:1) | cytosol | - | - | -
Lysophospholipase L2 (2-acylglycerophosphoglycerol, n-C12:0) | 2-Acyl-sn-glycero-3-phosphoglycerol (n-C12:0) + H2O -> Dodecanoate (n-C12:0) + Glycerophosphoglycerol + H+ | cytosol | - | - | -
Glycerophosphodiester phosphodiesterase (Glycerophosphoglycerol) | Glycerophosphoglycerol + H2O -> Glycerol 3-phosphate + Glycerol + H+ | cytosol | 3.1.4.46 | WP_056849038.1 or WP_082454890.1 | -
Lysophospholipase L2 (2-acylglycerophosphoglycerol, n-C14:1) | 2-Acyl-sn-glycero-3-phosphoglycerol (n-C14:1) + H2O -> Glycerophosphoglycerol + H+ + Tetradecenoate (n-C14:1) | cytosol | - | - | -
Phosphatidate phosphatase (periplasmic, n-C12:0) | H2O + 1,2-didodecanoyl-sn-glycerol 3-phosphate -> 1,2-Diacyl-sn-glycerol (didodecanoyl, n-C12:0) + Phosphate | periplasm | - | - | -
Phosphatidate phosphatase (periplasmic, n-C14:1) | H2O + 1,2-ditetradec-7-enoyl-sn-glycerol 3-phosphate -> 1,2-Diacyl-sn-glycerol (ditetradec-7-enoyl, n-C14:1) + Phosphate | periplasm | - | - | -
Phosphatidate phosphatase (periplasmic, n-C16:1) | H2O + 1,2-dihexadec-9-enoyl-sn-glycerol 3-phosphate -> 1,2-Diacyl-sn-glycerol (dihexadec-9-enoyl, n-C16:1) + Phosphate | periplasm | - | - | -
Phosphatidylglycerol phosphate phosphatase (periplasm, n-C14:0) | H2O + Phosphatidylglycerophosphate (didodecanoyl, n-C12:0) -> Phosphatidylglycerol (didodecanoyl, n-C12:0) + Phosphate | periplasm | 3.1.3.27 | - | -
Phospholipase A1 (phosphatidylglycerol, n-C12:0) (periplasm) | H2O + Phosphatidylglycerol (didodecanoyl, n-C12:0) -> 2-Acyl-sn-glycero-3-phosphoglycerol (n-C12:0) + Dodecanoate (n-C12:0) + H+ | periplasm | - | - | -
Phosphatidylglycerol phosphate phosphatase (periplasm, n-C14:0) | H2O + Phosphatidylglycerophosphate (ditetradecanoyl, n-C14:0) -> Phosphatidylglycerol (ditetradecanoyl, n-C14:0) + Phosphate | periplasm | - | - | -
Cardiolipin synthase (periplasmic, n-C14:0) | 2 Phosphatidylglycerol (ditetradecanoyl, n-C14:0) <-> Cardiolipin (tetratetradecanoyl, n-C14:0) + Glycerol | periplasm | - | - | -
Cardiolipin hydrolase (periplasm, n-C14:0) | Cardiolipin (tetratetradecanoyl, n-C14:0) + H2O -> H+ + 1,2-ditetradecanoyl-sn-glycerol 3-phosphate + Phosphatidylglycerol (ditetradecanoyl, n-C14:0) | periplasm | - | - | -
Phosphatidate phosphatase (periplasmic, n-C14:0) | H2O + 1,2-ditetradecanoyl-sn-glycerol 3-phosphate -> 1,2-Diacyl-sn-glycerol (ditetradecanoyl, n-C14:0) + Phosphate | periplasm | - | - | -
Phospholipase A1 (phosphatidylglycerol, n-C14:0) (periplasm) | H2O + Phosphatidylglycerol (ditetradecanoyl, n-C14:0) -> 2-Acyl-sn-glycero-3-phosphoglycerol (n-C14:0) + H+ + Tetradecanoate (n-C14:0) | periplasm | - | - | -
Cardiolipin synthase (periplasmic, n-C16:0) | 2 Phosphatidylglycerol (dihexadecanoyl, n-C16:0) <-> Cardiolipin (tetrahexadecanoyl, n-C16:0) + Glycerol | periplasm | - | - | -
Cardiolipin hydrolase (periplasm, n-C16:0) | Cardiolipin (tetrahexadecanoyl, n-C16:0) + H2O -> H+ + 1,2-dihexadecanoyl-sn-glycerol 3-phosphate + Phosphatidylglycerol (dihexadecanoyl, n-C16:0) | periplasm | - | - | -
Phosphatidate phosphatase (periplasmic, n-C16:0) | H2O + 1,2-dihexadecanoyl-sn-glycerol 3-phosphate -> 1,2-Diacyl-sn-glycerol (dihexadecanoyl, n-C16:0) + Phosphate | periplasm | 3.1.3.4 | - | -
Phospholipase A1 (phosphatidylglycerol, n-C16:0) (periplasm) | H2O + Phosphatidylglycerol (dihexadecanoyl, n-C16:0) -> 2-Acyl-sn-glycero-3-phosphoglycerol (n-C16:0) + H+ + Hexadecanoate (n-C16:0) | periplasm | - | - | -
Cardiolipin synthase (periplasmic, n-C18:0) | 2 Phosphatidylglycerol (dioctadecanoyl, n-C18:0) <-> Cardiolipin (tetraoctadecanoyl, n-C18:0) + Glycerol | periplasm | - | - | -
Cardiolipin hydrolase (periplasm, n-C18:0) | Cardiolipin (tetraoctadecanoyl, n-C18:0) + H2O -> H+ + 1,2-dioctadecanoyl-sn-glycerol 3-phosphate + Phosphatidylglycerol (dioctadecanoyl, n-C18:0) | periplasm | - | - | -
Phosphatidate phosphatase (periplasmic, n-C18:0) | H2O + 1,2-dioctadecanoyl-sn-glycerol 3-phosphate -> 1,2-Diacyl-sn-glycerol (dioctadecanoyl, n-C18:0) + Phosphate | periplasm | - | - | -
Phospholipase A1 (phosphatidylglycerol, n-C18:0) (periplasm) | H2O + Phosphatidylglycerol (dioctadecanoyl, n-C18:0) -> 2-Acyl-sn-glycero-3-phosphoglycerol (n-C18:0) + H+ + Octadecanoate (n-C18:0) | periplasm | - | - | -
Cardiolipin synthase (periplasmic, n-C18:1) | 2 Phosphatidylglycerol (dioctadec-11-enoyl, n-C18:1) <-> Cardiolipin (tetraoctadec-11-enoyl, n-C18:1) + Glycerol | periplasm | - | - | -
Cardiolipin hydrolase (periplasm, n-C18:1) | Cardiolipin (tetraoctadec-11-enoyl, n-C18:1) + H2O -> H+ + 1,2-dioctadec-11-enoyl-sn-glycerol 3-phosphate + Phosphatidylglycerol (dioctadec-11-enoyl, n-C18:1) | periplasm | - | - | -
Phosphatidate phosphatase (periplasmic, n-C18:1) | H2O + 1,2-dioctadec-11-enoyl-sn-glycerol 3-phosphate -> 1,2-Diacyl-sn-glycerol (dioctadec-11-enoyl, n-C18:1) + Phosphate | periplasm | - | - | -
Phospholipase A1 (phosphatidylglycerol, n-C18:1) (periplasm) | H2O + Phosphatidylglycerol (dioctadec-11-enoyl, n-C18:1) -> 2-Acyl-sn-glycero-3-phosphoglycerol (n-C18:1) + H+ + Octadecenoate (n-C18:1) | periplasm | - | - | -
Phosphatidylglycerol phosphate phosphatase (periplasm, n-C14:1) | H2O + Phosphatidylglycerophosphate (ditetradec-7-enoyl, n-C14:1) -> Phosphatidylglycerol (ditetradec-7-enoyl, n-C14:1) + Phosphate | periplasm | - | - | -
Phospholipase A1 (phosphatidylglycerol, n-C14:1) (periplasm) | H2O + Phosphatidylglycerol (ditetradec-7-enoyl, n-C14:1) -> 2-Acyl-sn-glycero-3-phosphoglycerol (n-C14:1) + H+ + Tetradecenoate (n-C14:1) | periplasm | - | - | -
Phosphatidylglycerol phosphate phosphatase (periplasm, n-C16:0) | H2O + Phosphatidylglycerophosphate (dihexadecanoyl, n-C16:0) -> Phosphatidylglycerol (dihexadecanoyl, n-C16:0) + Phosphate | periplasm | 3.1.3.27 | - | -
Phosphatidylglycerol phosphate phosphatase (periplasm, n-C16:1) | H2O + Phosphatidylglycerophosphate (dihexadec-9-enoyl, n-C16:1) -> Phosphatidylglycerol (dihexadec-9-enoyl, n-C16:1) + Phosphate | periplasm | 3.1.3.27 | - | -
Phospholipase A1 (phosphatidylglycerol, n-C16:1) (periplasm) | H2O + Phosphatidylglycerol (dihexadec-9-enoyl, n-C16:1) -> 2-Acyl-sn-glycero-3-phosphoglycerol (n-C16:1) + H+ + Hexadecenoate (n-C16:1) | periplasm | - | - | -
Phospholipase A2 (phosphatidylglycerol, n-C16:1) (periplasm) | H2O + Phosphatidylglycerol (dihexadec-9-enoyl, n-C16:1) -> 1-Acyl-sn-glycero-3-phosphoglycerol (n-C16:1) + H+ + Hexadecenoate (n-C16:1) | periplasm | - | - | -
Lysophospholipase L1 (2-acylglycerophosphoglycerol, n-C16:1) (periplasm) | 1-Acyl-sn-glycero-3-phosphoglycerol (n-C16:1) + H2O -> Glycerophosphoglycerol + H+ + Hexadecenoate (n-C16:1) | periplasm | - | WP_235527398.1 | -
Phosphatidylglycerol phosphate phosphatase (periplasm, n-C18:0) | H2O + Phosphatidylglycerophosphate (dioctadecanoyl, n-C18:0) -> Phosphatidylglycerol (dioctadecanoyl, n-C18:0) + Phosphate | periplasm | 3.1.3.27 | - | -
Phosphatidylglycerol phosphate phosphatase (periplasm, n-C18:1) | H2O + Phosphatidylglycerophosphate (dioctadec-11-enoyl, n-C18:1) -> Phosphatidylglycerol (dioctadec-11-enoyl, n-C18:1) + Phosphate | periplasm | 3.1.3.27 | - | -
Phospholipase A1 (phosphatidylethanolamine, n-C12:0) (periplasm) | H2O + Phosphatidylethanolamine (didodecanoyl, n-C12:0) -> 2-Acyl-sn-glycero-3-phosphoethanolamine (n-C12:0) + Dodecanoate (n-C12:0) + H+ | periplasm | - | - | -
Phospholipase A1 (phosphatidylethanolamine, n-C14:1) (periplasm) | H2O + Phosphatidylethanolamine (ditetradec-7-enoyl, n-C14:1) -> 2-Acyl-sn-glycero-3-phosphoethanolamine (n-C14:1) + H+ + Tetradecenoate (n-C14:1) | periplasm | - | - | -
Phospholipase A2 (phosphatidylethanolamine, n-C16:1) (periplasm) | H2O + Phosphatidylethanolamine (dihexadec-9enoyl, n-C16:1) -> 1-Acyl-sn-glycero-3-phosphoethanolamine (n-C16:1) + H+ + Hexadecenoate (n-C16:1) | periplasm | - | - | -
Lysophospholipase L1 (2-acylglycerophosphoethanolamine, n-C16:1) (periplasm) | 1-Acyl-sn-glycero-3-phosphoethanolamine (n-C16:1) + H2O -> Sn-Glycero-3-phosphoethanolamine + H+ + Hexadecenoate (n-C16:1) | periplasm | - | WP_235527398.1 | -